matlab (sysbiolux/ISB705MetabolicNetworkModeling): Transport, endoplasmic reticular (part 1 of 2)
Organism: Homo sapiens
211 reactions and 16 genes.

1. 11-Deoxycortisol Intracellular Transport
   11-Deoxycortisol [cytosol] <-> 11-Deoxycortisol [endoplasmic reticulum]
   Note: unknown mechanism NJ

2. 11-Deoxycorticosterone Intracellular Transport
   11-Deoxycorticosterone [cytosol] <-> 11-Deoxycorticosterone [endoplasmic reticulum]
   Note: unknown mechanism NJ

3. Glucuronidated Compound Transport
   5Alpha-Dihydrotestosterone Glucuronide [cytosol] <-> 5Alpha-Dihydrotestosterone Glucuronide [endoplasmic reticulum]
   Note: unknown mechanism, however glucuronidated metabolites need to get out of the cell NJ

4. 5 Alpha Dihydrotesterone Intracellular Transport
   17Beta-Hydroxy-5Alpha-Androstan-3-One [endoplasmic reticulum] <-> 17Beta-Hydroxy-5Alpha-Androstan-3-One [cytosol]
   Evidence: PMID 12770731
   Note: specific mechanism not known, proton dependence for trans-mit transport has been suggested, however directionality and stoichiometry has not yet been elucidated. see PMID: 12770731 and others NJ

5. Hydroxylated Testosterone Transport
   6-Beta-Hydroxy Testosterone [cytosol] <-> 6-Beta-Hydroxy Testosterone [endoplasmic reticulum]
   Note: unknown mechanism, inactivated testosterone transport to get out of cell NJ

6. Cholesterol Precursor Intracellular Transport
   Cholesta-5,7-Dien-3Beta-Ol [endoplasmic reticulum] <-> Cholesta-5,7-Dien-3Beta-Ol [cytosol]
   Evidence: PMID 12770731
   Note: specific mechanism not known, proton dependence for trans-mit transport has been suggested, however directionality and stoichiometry has not yet been elucidated. see PMID: 12770731 and others NJ

7. Acetaldehyde Reversible Transport, Endoplasmatic Reticulum
   Acetaldehyde [endoplasmic reticulum] <-> Acetaldehyde [cytosol]
   Evidence: PMID 9028626

8. Acetyl Coenzyme A Transport
   Acetyl Coenzyme A [cytosol] <-> Acetyl Coenzyme A [endoplasmic reticulum]
   Genes: SLC33A1
   Evidence: PMID 12739170
   Note: transport between cytosol and Golgi/ER presumed presumed facilitated transport, but unknown co-substrates, see PMID: 12739170, Hirabayashi et al NJ changed name from ACCOArt to ACCOAtr for consistency - NCD

9. Glucuronidated Compound Transport
   3Alpha-Hydroxy-5Beta-Androstan-17-One 3-Glucosiduronic Acid [cytosol] <-> 3Alpha-Hydroxy-5Beta-Androstan-17-One 3-Glucosiduronic Acid [endoplasmic reticulum]
   Note: unknown mechanism, however glucuronidated metabolites need to get out of the cell NJ

10. S-Adenosyl-L-Homocysteine Intracellular Diffusion
   S-Adenosyl-L-Homocysteine [cytosol] <-> S-Adenosyl-L-Homocysteine [endoplasmic reticulum]

11. S-Adenosyl-L-Methionine Intracellular Diffusion
   S-Adenosyl-L-Methionine [cytosol] <-> S-Adenosyl-L-Methionine [endoplasmic reticulum]

12. Glucuronidated Compound Transport, Endoplasmatic Reticulum
   Androsterone 3-Glucosiduronic Acid [cytosol] <-> Androsterone 3-Glucosiduronic Acid [endoplasmic reticulum]

13. Androsterone Intracellular Transport
   Androsterone [endoplasmic reticulum] <-> Androsterone [cytosol]
   Evidence: PMID 12770731
   Note: specific mechanism not known, proton dependence for trans-mit transport has been suggested, however directionality and stoichiometry has not yet been elucidated. see PMID: 12770731 and others NJ

14. Intracellular Transport
   Arachidonate [cytosol] <-> Arachidonate [endoplasmic reticulum]
   Note: unknown mechanism, presumed diffusion NJ

15. Utilized Transport
   Arachidonate [cytosol] + L-Carnitine [endoplasmic reticulum] <-> L-Carnitine [cytosol] + Arachidonate [endoplasmic reticulum]
   Evidence: PMID 17466261

16. Active Transport
   L-Carnitine [cytosol] <-> L-Carnitine [endoplasmic reticulum]
   Evidence: PMID 10460205, 1296165, 16288981, 17466261, 2199597, 6219439, 6361812, 8353366

17. Mitochondrial Carrier (Mc) Tcdb:2.A.29.8.3
   L-Carnitine [cytosol] + O-Acetylcarnitine [endoplasmic reticulum] <-> O-Acetylcarnitine [cytosol] + L-Carnitine [endoplasmic reticulum]
   Genes: SLC25A20
   Evidence: PMID 14598172, 1735445, 18406340, 1988962, 2351134, 2355017, 6361812, 7892212, 8132483

18. Facilitated Diffusion
   L-Carnitine [cytosol] + L-Palmitoylcarnitine [endoplasmic reticulum] <-> L-Palmitoylcarnitine [cytosol] + L-Carnitine [endoplasmic reticulum]
   Evidence: PMID 14598172, 1735445, 18406340, 1988962, 2351134, 2355017, 6361812, 7892212, 8132483

19. Utilized Transport
   L-Carnitine [endoplasmic reticulum] + Hexadecanoate (N-C16:0) [cytosol] <-> L-Carnitine [cytosol] + Hexadecanoate (N-C16:0) [endoplasmic reticulum]
   Evidence: PMID 17466261

20. Facilitated Diffusion
   L-Carnitine [cytosol] + Palmitoleoyl-Carnitine [endoplasmic reticulum] -> Palmitoleoyl-Carnitine [cytosol] + L-Carnitine [endoplasmic reticulum]
   Evidence: PMID 14598172, 1735445, 18406340, 1988962, 2351134, 2355017, 6361812, 7892212, 8132483

21. Utilized Transport
   L-Carnitine [endoplasmic reticulum] + Octadecenoate (N-C18:1) [cytosol] <-> L-Carnitine [cytosol] + Octadecenoate (N-C18:1) [endoplasmic reticulum]
   Evidence: PMID 17466261

22. Facilitated Diffusion
   L-Carnitine [cytosol] + Linoleyl Carnitine [endoplasmic reticulum] -> L-Carnitine [endoplasmic reticulum] + Linoleyl Carnitine [cytosol]
   Evidence: PMID 14598172, 1735445, 18406340, 1988962, 2351134, 2355017, 6361812, 7892212, 8132483

23. Utilized Transport
   L-Carnitine [endoplasmic reticulum] + Stearidonic Acid C18:4, N-3 [cytosol] <-> L-Carnitine [cytosol] + Stearidonic Acid C18:4, N-3 [endoplasmic reticulum]
   Evidence: PMID 17466261

24. Utilized Transport
   L-Carnitine [endoplasmic reticulum] + Linoleate [cytosol] <-> L-Carnitine [cytosol] + Linoleate [endoplasmic reticulum]
   Evidence: PMID 17466261

25. Utilized Transport
   L-Carnitine [cytosol] + Gamma-Linolenate [endoplasmic reticulum] -> L-Carnitine [endoplasmic reticulum] + Gamma-Linolenate [cytosol]
   Evidence: PMID 17466261

26. Utilized Transport
   L-Carnitine [endoplasmic reticulum] + Hexadecenoate (N-C16:1) [cytosol] <-> L-Carnitine [cytosol] + Hexadecenoate (N-C16:1) [endoplasmic reticulum]
   Evidence: PMID 17466261

27. Utilized Transport
   L-Carnitine [cytosol] + Alpha-Linolenate [endoplasmic reticulum] -> L-Carnitine [endoplasmic reticulum] + Alpha-Linolenate [cytosol]
   Evidence: PMID 17466261

28. HMR 2817
   L-Carnitine [cytosol] + O-Octadecanoyl-R-Carnitine [endoplasmic reticulum] <-> O-Octadecanoyl-R-Carnitine [cytosol] + L-Carnitine [endoplasmic reticulum]
   Genes: SLC22A5

29. Carnitine O-Acetyltransferase, EC 2.3.1.7
   CoA + O-Octadecanoyl-R-Carnitine <-> L-Carnitine + Stearoyl Coenzyme A (N-C18:0 Coenzyme A)  (endoplasmic reticulum)
   Genes: CRAT

30. HMR 2821
   L-Carnitine [cytosol] + L-Oleoylcarnitine [endoplasmic reticulum] <-> L-Oleoylcarnitine [cytosol] + L-Carnitine [endoplasmic reticulum]
   Genes: SLC22A5

31. Carnitine O-Acetyltransferase, EC 2.3.1.7
   CoA + L-Oleoylcarnitine <-> L-Carnitine + Octadecenoyl Coenzyme A (N-C18:1 Coenzyme A)  (endoplasmic reticulum)
   Genes: CRAT
   Evidence: PMID 1735445, 1988962, 2355017, 6361812, 7892212

32. HMR 2851
   L-Carnitine [cytosol] + Docosanoylcarnitine [endoplasmic reticulum] <-> L-Carnitine [endoplasmic reticulum] + Docosanoylcarnitine [cytosol]
   Genes: SLC22A5

33. Carnitine O-Acetyltransferase, EC 2.3.1.7
   CoA + Docosanoylcarnitine <-> L-Carnitine + Docosanoyl Coenzyme A  (endoplasmic reticulum)
   Genes: CRAT

34. HMR 2857
   L-Carnitine [cytosol] + Octadecatrienoylcarnitine [endoplasmic reticulum] <-> L-Carnitine [endoplasmic reticulum] + Octadecatrienoylcarnitine [cytosol]
   Genes: SLC22A5

35. Carnitine O-Acetyltransferase, EC 2.3.1.7
   CoA + Octadecatrienoylcarnitine <-> L-Carnitine + Alpha-Linolenoyl Coenzyme A  (endoplasmic reticulum)
   Genes: CRAT

36. HMR 2861
   L-Carnitine [endoplasmic reticulum] + 6Z,9Z,12Z,15Z-Octadecatetraenoylcarnitine [cytosol] <-> L-Carnitine [cytosol] + 6Z,9Z,12Z,15Z-Octadecatetraenoylcarnitine [endoplasmic reticulum]
   Genes: SLC22A5

37. Utilized Transport
   L-Carnitine [cytosol] + Dihomo-Gamma-Linolenate [endoplasmic reticulum] -> L-Carnitine [endoplasmic reticulum] + Dihomo-Gamma-Linolenate [cytosol]
   Evidence: PMID 17466261

38. Carnitine O-Acetyltransferase, EC 2.3.1.7
   L-Carnitine + Stearidonoyl Coenzyme A <-> CoA + 6Z,9Z,12Z,15Z-Octadecatetraenoylcarnitine  (endoplasmic reticulum)
   Genes: CRAT

39. HMR 2865
   L-Carnitine [endoplasmic reticulum] + 5Z,8Z,11Z,14Z,17Z-Eicosapentaenoylcarnitine [cytosol] <-> L-Carnitine [cytosol] + 5Z,8Z,11Z,14Z,17Z-Eicosapentaenoylcarnitine [endoplasmic reticulum]
   Genes: SLC22A5

40. HMR 2884
   L-Carnitine [cytosol] + Gamma-Linolenoylcarnitine [endoplasmic reticulum] <-> L-Carnitine [endoplasmic reticulum] + Gamma-Linolenoylcarnitine [cytosol]
   Genes: SLC22A5

41. Carnitine O-Acetyltransferase, EC 2.3.1.7
   L-Carnitine + Eicosa-5,8,11,14,17-All-Cis-Pentaenoyl Coenzyme A <-> CoA + 5Z,8Z,11Z,14Z,17Z-Eicosapentaenoylcarnitine  (endoplasmic reticulum)
   Genes: CRAT

42. Carnitine O-Acetyltransferase, EC 2.3.1.7
   CoA + Gamma-Linolenoylcarnitine <-> L-Carnitine + Gamma-Linolenoyl Coenzyme A  (endoplasmic reticulum)
   Genes: CRAT

43. HMR 2888
   L-Carnitine [cytosol] + 8Z,11Z,14Z-Eicosatrienoylcarnitine [endoplasmic reticulum] <-> L-Carnitine [endoplasmic reticulum] + 8Z,11Z,14Z-Eicosatrienoylcarnitine [cytosol]
   Genes: SLC22A5

44. Carnitine O-Acetyltransferase, EC 2.3.1.7
   CoA + 8Z,11Z,14Z-Eicosatrienoylcarnitine <-> L-Carnitine + Dihomo-Gamma-Linolenyl Coenzyme A  (endoplasmic reticulum)
   Genes: CRAT

45. Utilized Transport
   Dihomo-Gamma-Linolenyl Coenzyme A [cytosol] <-> Dihomo-Gamma-Linolenyl Coenzyme A [endoplasmic reticulum]
   Evidence: PMID 10049700, 10574970, 11389679, 11557028, 11564694, 12824232, 12930836, 14574404, 16288981, 911815

46. Utilized Transport
   Gamma-Linolenoyl Coenzyme A [cytosol] <-> Gamma-Linolenoyl Coenzyme A [endoplasmic reticulum]
   Evidence: PMID 10049700, 10574970, 11389679, 11557028, 11564694, 12824232, 12930836, 14574404, 16288981, 911815

47. Transport of Octadecenoyl Coeznyme A into the Enterocytes
   2 Octadecenoate (N-C18:1) [cytosol] <-> 2 Octadecenoate (N-C18:1) [endoplasmic reticulum]
   Genes: FABP1
   Evidence: PMID 9555061, 9054409, 9082452, 20522896, 19280719
   Note: crystal structure of LFAB revealed 2 binding sites (in contrast to IFAB which has 1:1 stoichiometry) for oleate (PMID: 9054409). LFAB is expressed in liver, kidney, intestine, pancreas, stomach and lung (PMCID: PMC2670638). Once the long chain fatty acids enter the enterocytes, bind to the FABP reversibly, for transport into the E.R. to reconstitute triacylglycerols (PMID: 20522896, PMID: 19280719).

48. Palmitate Er Export
   Hexadecanoate (N-C16:0) [endoplasmic reticulum] -> Hexadecanoate (N-C16:0) [cytosol]

49. ADP/ATP Transporter, Endoplasmic Reticulum
   ATP [cytosol] + ADP [endoplasmic reticulum] <-> ADP [cytosol] + ATP [endoplasmic reticulum]

50. AMP/ATP Transporter, Endoplasmic Reticulum
   ATP [cytosol] + AMP [endoplasmic reticulum] <-> AMP [cytosol] + ATP [endoplasmic reticulum]

51. Glucuronidated Compound Transport
   Bis(Beta-Glucosyluronate)Bilirubin [cytosol] <-> Bis(Beta-Glucosyluronate)Bilirubin [endoplasmic reticulum]
   Note: unknown mechanism, however glucuronidated metabolites need to get out of the cell NJ

52. Glucuronidated Compound Transport
   Mono(Glucosyluronic Acid)Bilirubin [cytosol] <-> Mono(Glucosyluronic Acid)Bilirubin [endoplasmic reticulum]
   Note: unknown mechanism, however glucuronidated metabolites need to get out of the cell NJ

53. Lipid, Flip-Flop Intracellular Transport
   Bilirubin [cytosol] <-> Bilirubin [endoplasmic reticulum]
   Evidence: PMID 12840657
   Note: cholesterol precursor, transport by "diffusion" -> actually beleived to be flip-flop mechanism (PMID: 12840657). NJ

54. Resistance-Nodulation-Cell Division (Rnd) Tcdb:2.A.65.1.1
   Sodium [cytosol] + Bilirubin [cytosol] <-> Bilirubin [endoplasmic reticulum] + Sodium [endoplasmic reticulum]
   Genes: CP
   Evidence: PMID 11023036, 1554704, 18021224, 4553030, 8725559

55. Benzene Transporter, Endoplasmic Reticulum
   Benzoate [cytosol] <-> Benzoate [endoplasmic reticulum]

56. Carbamoyl Phosphate Transport, Endoplasmic Reticulum
   Orthophosphate [cytosol] + Diphosphate [cytosol] + Carbamoyl Phosphate [cytosol] <-> Carbamoyl Phosphate [endoplasmic reticulum] + Orthophosphate [endoplasmic reticulum] + Diphosphate [endoplasmic reticulum]
   Evidence: PMID 12192101, 8384451

57. Ceramide Transport Protein
   N-Acylsphingosine [cytosol] <-> N-Acylsphingosine [endoplasmic reticulum]
   Genes: CERT1
   Evidence: PMID 12803919, 14685229, 15596449, 15907394
   Note: non-vesicular intracellular transport of ceramide

58. Ceramide Transport Protein
   D-Glucosyl-N-Acylsphingosine [cytosol] <-> D-Glucosyl-N-Acylsphingosine [endoplasmic reticulum]
   Genes: CERT1
   Evidence: PMID 12803919, 14685229, 15596449, 15907394
   Note: non-vesicular intracellular transport of glucocerebroside

59. Choline Intracellular Transport
   Choline [endoplasmic reticulum] <-> Choline [cytosol]
   Note: unknown mechanism NJ

60. CO2 Endoplasmic Reticular Transport via Diffusion
   CO2 [cytosol] <-> CO2 [endoplasmic reticulum]

61. Transport of Coenzyme A, Endoplasmatic Reticulum
   CoA [cytosol] <-> CoA [endoplasmic reticulum]

62. Cortisol Intracellular Transport
   Cortisol [cytosol] <-> Cortisol [endoplasmic reticulum]
   Note: unknown mechanism NJ

63. Transport of Diacylglycerol, Endoplasmatic Reticulum
   Diglyceride [endoplasmic reticulum] -> Diglyceride [cytosol]

64. Dehydroepiandrosterone Transport
   3Beta-Hydroxyandrost-5-En-17-One [endoplasmic reticulum] <-> 3Beta-Hydroxyandrost-5-En-17-One [cytosol]
   Evidence: PMID 11535246, 1588921

65. Transport of Hydroxylated Ebastine
   Hydroxylated Ebastine [endoplasmic reticulum] <-> Hydroxylated Ebastine [cytosol]
   Note: unknown mechanism, related cyp P450 metabolism reactions NJ

66. Transport of Ebastine
   Ebastine [endoplasmic reticulum] <-> Ebastine [cytosol]
   Note: unknown mechanism, related cyp P450 metabolism reactions NJ

67. Glucuronidated Compound Transport
   17Beta-Estradiol 3-Glucosiduronic Acid [cytosol] <-> 17Beta-Estradiol 3-Glucosiduronic Acid [endoplasmic reticulum]
   Note: unknown mechanism, however glucuronidated metabolites need to get out of the cell NJ

68. Transport of Estradiol, Endoplasmatic Reticulum
   Estradiol [endoplasmic reticulum] <-> Estradiol [cytosol]
   Evidence: PMID 12770731
   Note: specific mechanism not known, proton dependence for trans-mit transport has been suggested, however directionality and stoichiometry has not yet been elucidated. see PMID: 12770731 and others NJ

69. Glucuronidated Compound Transport
   16-Glucuronide-Estriol [cytosol] <-> 16-Glucuronide-Estriol [endoplasmic reticulum]
   Note: unknown mechanism, however glucuronidated metabolites need to get out of the cell NJ

70. Transport of Estriol, Endoplasmatic Reticulum
   Estriol [endoplasmic reticulum] <-> Estriol [cytosol]
   Evidence: PMID 12770731
   Note: specific mechanism not known, proton dependence for trans-mit transport has been suggested, however directionality and stoichiometry has not yet been elucidated. see PMID: 12770731 and others NJ

71. Glucuronidated Compound Transport
   Estrone 3-Glucosiduronic Acid [cytosol] <-> Estrone 3-Glucosiduronic Acid [endoplasmic reticulum]
   Note: unknown mechanism, however glucuronidated metabolites need to get out of the cell NJ

72. Transport of Estrone, Endoplasmatic Reticulum
   Estrone [endoplasmic reticulum] <-> Estrone [cytosol]
   Evidence: PMID 12770731
   Note: specific mechanism not known, proton dependence for trans-mit transport has been suggested, however directionality and stoichiometry has not yet been elucidated. see PMID: 12770731 and others NJ

73. Transport of FADH2, Endoplasmic Reticulum
   FADH2 [cytosol] -> FADH2 [endoplasmic reticulum]
   Note: diffusion - but unidirectional uptake into ER (to avoid loops w/ NAD/NADP) NJ

74. Transport of FAD, Endoplasmic Reticulum
   FAD [endoplasmic reticulum] -> FAD [cytosol]
   Note: diffusion - but unidirectional output from ER (to avoid loops w/ NAD/NADP) NJ

75. Transport of Formate, Endoplasmatic Reticulum
   Formate [cytosol] <-> Formate [endoplasmic reticulum]

76. Glucose 6-Phosphate Endoplasmic Reticular Transport via Diffusion
   D-Glucose 6-Phosphate [cytosol] <-> D-Glucose 6-Phosphate [endoplasmic reticulum]
   Genes: SLC37A4
   Evidence: PMID 11032333, 11140953, 11879177, 9428641

77. Glucosaminyl-Acylphosphatidylinositol Flippase, Endoplasmatic Reticulum
   Glucosaminyl-Acylphosphatidylinositol [cytosol] -> Glucosaminyl-Acylphosphatidylinositol [endoplasmic reticulum]
   Evidence: PMID 14517336

78. D-Glucurono-6, 3-Lactone Transport, Endoplasmic Reticulum
   D-Glucurono-6,3-Lactone [cytosol] <-> D-Glucurono-6,3-Lactone [endoplasmic reticulum]
   Evidence: PMID 3779687

79. Glucose Transport, Endoplasmic Reticulum
   D-Glucose [cytosol] <-> D-Glucose [endoplasmic reticulum]
   Evidence: PMID 11879177

80. Glucuronate Endoplasmic Reticular Transport
   D-Glucuronate [cytosol] -> D-Glucuronate [endoplasmic reticulum]

81. Intracellular Transport
   L-Glutamate [cytosol] <-> L-Glutamate [endoplasmic reticulum]
   Note: unknown mechanism, needed to transport glu-L out of ER in conversion of leuktrC4-> leuktrD4 NJ

82. Glutathione Transport via Diffusion
   Reduced Glutathione [cytosol] <-> Reduced Glutathione [endoplasmic reticulum]
   Note: unknown mechanism - NJ

83. Gulonolactone Endoplasmic Reticular Transport
   L-Gulono-1,4-Lactone [cytosol] -> L-Gulono-1,4-Lactone [endoplasmic reticulum]
   Evidence: PMID 11458272

84. L-Gulonate Endoplasmic Reticular Export
   L-Gulonate [endoplasmic reticulum] -> L-Gulonate [cytosol]

85. H2O Endoplasmic Reticulum Transport
   H2O [cytosol] <-> H2O [endoplasmic reticulum]

86. Hydroxylated Estrogen Derivative Transport
   4-Hydroxyestradiol [cytosol] <-> 4-Hydroxyestradiol [endoplasmic reticulum]
   Note: unknown mechanism, hydroxylated (inactivated) estrogen derivative needs to be transported out of the cell NJ

87. H Transporter, Endoplasmic Reticulum
   H+ [cytosol] <-> H+ [endoplasmic reticulum]

88. Transport of Leukotriene Intracellular
   Leukotriene A4 [cytosol] <-> Leukotriene A4 [endoplasmic reticulum]
   Note: unknown mechanism, presumed diffusion NJ

89. Transport of Leukotriene B4, Endoplasmatic Reticulum
   Leukotriene B4 [cytosol] <-> Leukotriene B4 [endoplasmic reticulum]
   Note: unknown mechanism, presumed diffusion NJ

90. Transport of Leukotriene D4, Endoplasmatic Reticulum
   Leukotriene D4 [cytosol] <-> Leukotriene D4 [endoplasmic reticulum]
   Note: unknown mechanism, presumed diffusion NJ

91. NADH Transporter, Endoplasmic Reticulum
   NADH [cytosol] -> NADH [endoplasmic reticulum]
   Note: diffusion - but unidirectional uptake into ER (to avoid loops w/ NAD/NADP) NJ

92. Transport of NADPH, Endoplasmic Reticulum
   NADPH [cytosol] -> NADPH [endoplasmic reticulum]
   Note: diffusion - but unidirectional uptake into ER (to avoid loops w/ NAD/NADP) NJ

93. Transport of NADP, Endoplasmic Reticulum
   NADP+ [endoplasmic reticulum] -> NADP+ [cytosol]
   Note: diffusion - but unidirectional output from ER (to avoid loops w/ NAD/NADP) NJ

94. Transport of NAD, Endoplasmic Reticulum
   NAD+ [endoplasmic reticulum] -> NAD+ [cytosol]
   Note: diffusion - but unidirectional output from ER (to avoid loops w/ NAD/NADP) NJ

95. Transport of Oxygen, Endoplasmic Reticulum
   Oxygen [cytosol] <-> Oxygen [endoplasmic reticulum]

96. Phosphatidate Scramblase
   Phosphatidate [cytosol] <-> Phosphatidate [endoplasmic reticulum]
   Evidence: PMID 10856717

97. Phosphatidylcholine Scramblase
   Phosphatidylcholine [cytosol] <-> Phosphatidylcholine [endoplasmic reticulum]
   Evidence: PMID 10856717

98. Phosphatidylethanolamine Scramblase
   Phosphatidylethanolamine [cytosol] <-> Phosphatidylethanolamine [endoplasmic reticulum]
   Evidence: PMID 10856717, 15311932

99. Transport of Lysophosphatidylethanolamine
   2 Phosphatidylethanolamine [cytosol] <-> 2 Phosphatidylethanolamine [endoplasmic reticulum]
   Genes: FABP1
   Evidence: PMID 9555061, 9054409, 9082452, 20522896, 19280719
   Note: crystal structure of LFAB revealed 2 binding sites (in contrast to IFAB which has 1:1 stoichiometry) for oleate (PMID: 9054409). LFAB is expressed in liver, kidney, intestine, pancreas, stomach and lung (PMCID: PMC2670638). Once the long chain fatty acids enter the enterocytes, bind to the FABP reversibly, for transport into the E.R. to reconstitute triacylglycerols (PMID: 20522896, PMID: 19280719).

100. Phosphate Transport, Endoplasmic Reticulum
   Orthophosphate [endoplasmic reticulum] <-> Orthophosphate [cytosol]
   Genes: SLC37A4
   Evidence: PMID 11879177

101. Diphosphate Transporter, Endoplasmic Reticulum
   Diphosphate [cytosol] <-> Diphosphate [endoplasmic reticulum]

102. Transport of Pregnenolone, Endoplasmatic Reticulum
   Pregnenolone [cytosol] <-> Pregnenolone [endoplasmic reticulum]
   Note: unknown mechanism NJ

103. Prostaglandin I2 Transport, Endoplasmatic Reticulum
   Prostaglandin I2 [cytosol] <-> Prostaglandin I2 [endoplasmic reticulum]
   Evidence: PMID 12827517, 12883891, 9187257

104. Retinoyl Glucuronide Efflux (13-Cis) from Er
   13-Cis-Retinoyl Glucuronide [endoplasmic reticulum] -> 13-Cis-Retinoyl Glucuronide [cytosol]
   Evidence: PMID 14704335, 2324641

105. Retinoyl Glucuronide Efflux (13-Cis)
   13-Cis-Retinoyl Glucuronide [cytosol] -> 13-Cis-Retinoyl Glucuronide [extracellular space]
   Evidence: PMID 14704335, 2324641

106. Retinoyl Glucuronide Efflux from Er
   Retinoyl Glucuronide [endoplasmic reticulum] -> Retinoyl Glucuronide [cytosol]
   Evidence: PMID 14704335, 2324641

107. Retinoic Acid Transport in Er
   All-Trans-Retinoate [cytosol] -> All-Trans-Retinoate [endoplasmic reticulum]
   Evidence: PMID 14704335

108. Retinoic Acid Transport in Er (13-Cis)
   13-Cis-Retinoate [cytosol] -> 13-Cis-Retinoate [endoplasmic reticulum]
   Evidence: PMID 14704335

109. Transport of (2S,3R)-2-Azaniumyl-3-Hydroxyoctadecyl Phosphate
   (2S,3R)-2-Azaniumyl-3-Hydroxyoctadecyl Phosphate [cytosol] <-> (2S,3R)-2-Azaniumyl-3-Hydroxyoctadecyl Phosphate [endoplasmic reticulum]
   Evidence: PMID 15052333, 15585321
   Note: unknown mechanism for transport, may be vesicular/caveolar/other ... intracellular transport and extracellular export mechanisms must exist - see for example: PMID: 15585321 NJ

110. Sphinganine Intracellular Transport
   Sphinganine [endoplasmic reticulum] <-> Sphinganine [cytosol]
   Note: unknown mechanism - reflects interaction between different stages of endosomes and cytoplasm NJ

111. Sphingosine Intracellular Transport
   Sphingosine [cytosol] <-> Sphingosine [endoplasmic reticulum]
   Note: unknown mechanism, however sphingosine manages to get in different compartments of cells. NOT presumed to be flip-flop. NJ

112. Sphingosine-1-Phosphate Transport
   Sphingosine 1-Phosphate [cytosol] <-> Sphingosine 1-Phosphate [endoplasmic reticulum]
   Evidence: PMID 15052333, 15585321, 10751414
   Note: unknown mechanism, however sphs1p is known to have intracellular and extracellular activity and signal transduction functions (PMID: 10751414 or PMID: 15585321). NJ

113. Glucuronidated Compound Transport
   Testosterone 3-Glucosiduronic Acid [cytosol] <-> Testosterone 3-Glucosiduronic Acid [endoplasmic reticulum]
   Note: unknown mechanism, however glucuronidated metabolites need to get out of the cell NJ

114. Testosterone Intracellular Transport
   Testosterone [endoplasmic reticulum] <-> Testosterone [cytosol]
   Evidence: PMID 12770731
   Note: specific mechanism not known, proton dependence for trans-mit transport has been suggested, however directionality and stoichiometry has not yet been elucidated. see PMID: 12770731 and others NJ

115. Thromboxane A2 Intracellular Transport
   Thromboxane A2 [cytosol] <-> Thromboxane A2 [endoplasmic reticulum]
   Note: unknown mechanism for transport - known to be secreted from cells - unknown mechanism or pathway, TXA2tr -> TXA2te to get to EC space NJ

116. Lipid, Flip-Flop Intracellular Transport
   7Alpha,12Alpha-Dihydroxycholest-4-En-3-One [cytosol] <-> 7Alpha,12Alpha-Dihydroxycholest-4-En-3-One [endoplasmic reticulum]
   Evidence: PMID 12840657
   Note: cholesterol precursor, transport by "diffusion" -> actually beleived to be flip-flop mechanism (PMID: 12840657). NJ

117. 24 Trihydroxy Cholesterol Transport
   (24S)-7Alpha,24-Dihydroxycholesterol [endoplasmic reticulum] <-> (24S)-7Alpha,24-Dihydroxycholesterol [cytosol]
   Note: unknown mechanism NJ